Alanine, aspartate and glutamate metabolism in Enterococcus faecalis
Subsystem of 657310.3 (emmamglass/Bacterial_Pathogens_GENRE_Database), a genome-scale metabolic model of Enterococcus faecalis. It holds 15 reactions and 26 genes.
The model file names no subsystems; reactions are grouped by the subsystem or pathway that their identifiers have in BiGG, VMH, KEGG or MetaCyc, so a group may be only a fragment of its pathway.
Gene identifiers with a prefix, such as cthm:CFE_0449, appear to be sequence matches in KEGG and can belong to other species.

1. 2-Oxoglutaramate amidohydrolase, EC 3.5.1.-, 3.5.1.111, 3.5.1.3
   2-Oxoglutaramate + H2O ⇌ NH3 + 2-Oxoglutarate  (cytosol)
   Genes: cthm:CFE_0449

2. ALT, EC 2.6.1.2
   2-Oxoglutarate + L-Alanine ⇌ Pyruvate + L-Glutamate  (cytosol)
   Genes: efl:EF62_1757 or bpsc:BBPC_0939

3. Alanine--Glyoxylate Aminotransferase, EC 2.6.1.44
   L-Alanine + Glyoxalate ⇌ Pyruvate + Glycine  (cytosol)
   Genes: tfr:BR63_07000

4. Glutamate-Ammonia Ligase, EC 6.3.1.2
   ATP + NH3 + L-Glutamate → ADP + Phosphate + L-Glutamine + H+  (cytosol)
   Genes: efa:EF2159

5. GLUN, EC 3.5.1.2, 3.5.1.38, 6.3.5.4
   H2O + L-Glutamine → NH3 + L-Glutamate  (cytosol)
   Genes: efd:EFD32_1450 or efa:EF1717 or haxi:HAALTHF_04080n or ene:ENT_11240

6. Glucosamine--Fructose-6-Phosphate Aminotransferase (Isomerizing), EC 2.6.1.16
   L-Glutamine + D-fructose-6-phosphate ⇌ L-Glutamate + D-Glucosamine phosphate  (cytosol)
   Genes: lfb:C1X05_09295 or dein:DAAJ005_00975 or efq:DR75_988 or cmiu:B1H56_10025 or eda:GWR55_17060 or csg:Cylst_4594

7. GLUDC, EC 4.1.1.15
   L-Glutamate + H+ → CO2 + GABA  (cytosol)
   Genes: dalk:DSCA_19510

8. Glutamate Dehydrogenase 2, EC 1.4.1.3, 1.4.1.4
   H2O + NADP + L-Glutamate ⇌ NADPH + NH3 + 2-Oxoglutarate + H+  (cytosol)
   Genes: efl:EF62_1866 or ene:ENT_17370 or dtn:DTL3_1652

9. GOGAT, EC 1.4.1.13
   NADP + 2 L-Glutamate ⇌ NADPH + 2-Oxoglutarate + L-Glutamine + H+  (cytosol)
   Genes: ene:ENT_17370 or dtn:DTL3_1652

10. 2-oxoglutarate-glutamate aminotransferase, EC 2.6.1.1
   2-Oxoglutarate + L-Aspartate ⇌ L-Glutamate + Oxaloacetate  (cytosol)
   Genes: pfu:PF0522

11. 2-Oxosuccinamate amidohydrolase, EC 3.5.1.-, 3.5.1.3
   H2O + 2-Oxosuccinamate ⇌ NH3 + Oxaloacetate  (cytosol)
   Genes: cthm:CFE_0449

12. AS, EC 6.3.5.4
   H2O + ATP + L-Aspartate + L-Glutamine → PPi + AMP + L-Glutamate + 2 H+ + L-Asparagine  (cytosol)
   Genes: efq:DR75_1117

13. L-Asparagine:2-oxo-acid aminotransferase, EC 2.6.1.14
   L-Asparagine + 2-Oxo acid ⇌ 2-Oxosuccinamate + L-Amino acid  (cytosol)
   Genes: efq:DR75_1102

14. ASNN, EC 3.5.1.1, 3.5.1.38
   H2O + L-Asparagine → NH3 + L-Aspartate  (cytosol)
   Genes: tac:Ta0338 or efa:EF1163 or lec:LGMK_02530

15. L-Aspartate 4-Carboxy-Lyase (L-Alanine-Forming), EC 4.1.1.12
   L-Aspartate + H+ → CO2 + L-Alanine  (cytosol)
   Genes: ene:ENT_30620